One subsystem of SRR9206146.asm1 (Gibbons-Lab/2021_microbiome_course_data), a genome-scale metabolic model of an organism or community that the file does not name: 5 reactions and 1 gene.
The model file names no subsystems; reactions are grouped by the subsystem or pathway that their identifiers have in BiGG, VMH, KEGG or MetaCyc, so a group may be only a fragment of its pathway.

- 4-Hydroxyphenylacetate + FADH2 + O2 → 3-4-Dihydroxyphenylacetate + FAD + H2O in the cytosol. 4 hydroxyphenylacetate 3 monooxygenase FADH2 (EC 1.14.14.9), no gene assigned.
- 3-4-Dihydroxyphenylacetate + O2 → 2-Hydroxy-5-carboxymethylmuconate-Semialdehyde + H+ in the cytosol. 3 4 dihydroxyphenylacetate 2 3 dioxygenase (EC 1.13.11.15), no gene assigned.
- 2-Hydroxy-5-carboxymethylmuconate-Semialdehyde + H2O + NAD+ → 5-Carboxymethyl-2-hydroxymuconate + 2 H+ + NADH in the cytosol. 4 carboxy 2 hydroxymuconate 6 semialdehyde dehydrogenase (EC 1.1.1.312, 1.2.1.60), no gene assigned.
- 5-Carboxymethyl-2-hydroxymuconate → 5-Carboxy-2-oxohept-3-enedioate in the cytosol. 5 carboxymethyl 2 hydroxymuconate delta isomerase (EC 5.3.3.10), no gene assigned.
- 5-Carboxy-2-oxohept-3-enedioate + H+ → 2-Hydroxyhepta-2-4-dienedioate + CO2 in the cytosol. 5 carboxy 2 oxohept 3 enedioate decarboxylation, encoded by k141_199_35.

Subsystem: 4 hydroxyphenylacetate catabolism